Pathway: Metabolic pathways - Syngnathus scovelli (Gulf pipefish) (part 6 of 13)
KEGG pathway sscv01100
Organism: Syngnathus scovelli (Gulf pipefish) (Eukaryotes > Animals > Fishes > other Teleostei)
The steps and any description are KEGG's general ones. This genome's genes are matched to them by orthology.

## Tetrahydrofolate biosynthesis, GTP => THF (module M00126, partly present)
  Alternative to steps 5-6: 7,8-Dihydroneopterin 3'-triphosphate <=> 7,8-Dihydroneopterin. 7,8-Dihydroneopterin 3'-triphosphate + 3 H2O <=> 7,8-Dihydroneopterin + 3 Orthophosphate (R04620, EC 3.1.3.1). Catalysed by alkaline phosphatase: 125967974, alpi.1 (125972433), alp3 (125972916), alpl (125977720).
7. 7,8-Dihydroneopterin <=> 6-(Hydroxymethyl)-7,8-dihydropterin. Reaction R03504. No gene is listed for this step.
8. 6-(Hydroxymethyl)-7,8-dihydropterin <=> 6-Hydroxymethyl-7,8-dihydropterin diphosphate. Reaction R03503. No gene is listed for this step.
9. From the product of step 7: 6-(Hydroxymethyl)-7,8-dihydropterin <=> Dihydropteroate. Reaction R03066. No gene is listed for this step.
10. From the product of step 8: 6-Hydroxymethyl-7,8-dihydropterin diphosphate <=> Dihydropteroate. Reaction R03067. No gene is listed for this step.
11. Dihydropteroate <=> Dihydrofolate. ATP + Dihydropteroate + L-Glutamate <=> ADP + Orthophosphate + Dihydrofolate (R02237, EC 6.3.2.17). Catalysed by folylpolyglutamate synthase: fpgs (125979812).
12. Dihydrofolate <=> Tetrahydrofolate. Tetrahydrofolate + NAD+ <=> Dihydrofolate + NADH + H+ (R00936, EC 1.5.1.3). Catalysed by dihydrofolate reductase: zgc:153031 (125970057), dhfr (125993658). Alternatively: Tetrahydrofolate + NADP+ <=> Dihydrofolate + NADPH + H+ (R00939, EC 1.5.1.3). Catalysed by dihydrofolate reductase: zgc:153031, dhfr.

## Ubiquinone biosynthesis, eukaryotes, 4-hydroxybenzoate + polyprenyl-PP => ubiquinone (module M00128, partly present)
1. 4-Hydroxybenzoate + all-trans-Polyprenyl diphosphate <=> 4-Hydroxy-3-polyprenylbenzoate. Reaction R05000. No gene is listed for this step.
2. 4-Hydroxy-3-polyprenylbenzoate <=> 3,4-Dihydroxy-5-polyprenylbenzoate. 4-Hydroxy-3-polyprenylbenzoate + 2 Reduced [2Fe-2S] ferredoxin + Oxygen + 2 H+ <=> 3,4-Dihydroxy-5-polyprenylbenzoate + 2 Oxidized [2Fe-2S] ferredoxin + H2O (R08770, EC 1.14.15.45). Catalysed by 4-hydroxy-3-polyprenylbenzoate 5-hydroxylase / 2-methoxy-6-polyprenylphenol 4-hydroxylase: coq6 (125980821).
3. 3,4-Dihydroxy-5-polyprenylbenzoate <=> 3-Methoxy-4-hydroxy-5-polyprenylbenzoate. 3,4-Dihydroxy-5-polyprenylbenzoate + S-Adenosyl-L-methionine <=> 3-Methoxy-4-hydroxy-5-polyprenylbenzoate + S-Adenosyl-L-homocysteine (R08771, EC 2.1.1.114). Catalysed by polyprenyldihydroxybenzoate methyltransferase / 3-demethylubiquinol 3-O-methyltransferase: coq3 (125974761).
4. 3-Methoxy-4-hydroxy-5-polyprenylbenzoate <=> 2-Polyprenyl-6-methoxyphenol. 3-Methoxy-4-hydroxy-5-polyprenylbenzoate <=> 2-Polyprenyl-6-methoxyphenol + CO2 (R08772, EC 4.1.1.130). Catalysed by 4-hydroxy-3-methoxy-5-polyprenylbenzoate decarboxylase: coq4 (125979947).
5. 2-Polyprenyl-6-methoxyphenol <=> 2-Methoxy-6-all-trans-polyprenyl-1,4-benzoquinol. 2-Polyprenyl-6-methoxyphenol + 2 Reduced [2Fe-2S] ferredoxin + Oxygen + 2 H+ <=> 2-Methoxy-6-all-trans-polyprenyl-1,4-benzoquinol + 2 Oxidized [2Fe-2S] ferredoxin + H2O (R13426, EC 1.14.15.46). Catalysed by 4-hydroxy-3-polyprenylbenzoate 5-hydroxylase / 2-methoxy-6-polyprenylphenol 4-hydroxylase: coq6.
6. 2-Methoxy-6-all-trans-polyprenyl-1,4-benzoquinol <=> 5-Methoxy-2-methyl-3-(all-trans-polyprenyl)benzene-1,4-diol. S-Adenosyl-L-methionine + 2-Methoxy-6-all-trans-polyprenyl-1,4-benzoquinol <=> S-Adenosyl-L-homocysteine + 5-Methoxy-2-methyl-3-(all-trans-polyprenyl)benzene-1,4-diol (R09737, EC 2.1.1.201). Catalysed by 2-methoxy-6-polyprenyl-1,4-benzoquinol methylase: coq5 (125994154).
7. 5-Methoxy-2-methyl-3-(all-trans-polyprenyl)benzene-1,4-diol => 2-Polyprenyl-3-methyl-6-methoxy-1,4-benzoquinone. Reaction R13456. No gene is listed for this step.
8. 2-Polyprenyl-3-methyl-6-methoxy-1,4-benzoquinone <=> 2-Polyprenyl-3-methyl-5-hydroxy-6-methoxy-1,4-benzoquinone. 2-Polyprenyl-3-methyl-6-methoxy-1,4-benzoquinone + NADH + Oxygen <=> 2-Polyprenyl-3-methyl-5-hydroxy-6-methoxy-1,4-benzoquinone + NAD+ + H2O (R13408, EC 1.14.13.253). Catalysed by 3-demethoxyubiquinone 3-hydroxylase (NADH): coq7 (125969099).
9. 2-Polyprenyl-3-methyl-5-hydroxy-6-methoxy-1,4-benzoquinone <=> Ubiquinone. 2-Polyprenyl-3-methyl-5-hydroxy-6-methoxy-1,4-benzoquinone + S-Adenosyl-L-methionine <=> Ubiquinone + S-Adenosyl-L-homocysteine (R08781, EC 2.1.1.64). Catalysed by polyprenyldihydroxybenzoate methyltransferase / 3-demethylubiquinol 3-O-methyltransferase: coq3.

## De novo pyrimidine biosynthesis, glutamine (+ PRPP) => UMP (module M00051, partly present)
1. L-Glutamine <=> Carbamoyl phosphate. 2 ATP + L-Glutamine + HCO3- + H2O <=> 2 ADP + Orthophosphate + L-Glutamate + Carbamoyl phosphate (R00575, EC 6.3.5.5). Catalysed by carbamoyl-phosphate synthase / aspartate carbamoyltransferase / dihydroorotase: cad (125990673).
2. Carbamoyl phosphate <=> N-Carbamoyl-L-aspartate. Carbamoyl phosphate + L-Aspartate <=> Orthophosphate + N-Carbamoyl-L-aspartate (R01397, EC 2.1.3.2). Catalysed by carbamoyl-phosphate synthase / aspartate carbamoyltransferase / dihydroorotase: cad.
3. N-Carbamoyl-L-aspartate <=> (S)-Dihydroorotate. (S)-Dihydroorotate + H2O <=> N-Carbamoyl-L-aspartate (R01993, EC 3.5.2.3). Catalysed by carbamoyl-phosphate synthase / aspartate carbamoyltransferase / dihydroorotase: cad.
4. (S)-Dihydroorotate <=> Orotate. (S)-Dihydroorotate + Quinone <=> Orotate + Hydroquinone (R01868, EC 1.3.5.2). Catalysed by dihydroorotate dehydrogenase: dhodh (125966711).
5. Orotate + 5-Phospho-alpha-D-ribose 1-diphosphate <=> Orotidine 5'-phosphate. Orotidine 5'-phosphate + Diphosphate <=> Orotate + 5-Phospho-alpha-D-ribose 1-diphosphate (R01870, EC 2.4.2.10). Catalysed by uridine monophosphate synthetase: umps (125973948).
6. Orotidine 5'-phosphate <=> UMP. Orotidine 5'-phosphate <=> UMP + CO2 (R00965, EC 4.1.1.23). Catalysed by uridine monophosphate synthetase: umps.

## Malonate semialdehyde pathway, propanoyl-CoA => acetyl-CoA (module M00013, partly present)
1. Propanoyl-CoA <=> Propenoyl-CoA. Electron-transferring flavoprotein + Propanoyl-CoA <=> Reduced electron-transferring flavoprotein + Propenoyl-CoA (R04432, EC 1.3.8.1). Catalysed by butyryl-CoA dehydrogenase: acads. Alternatively: Propanoyl-CoA + Oxygen <=> Propenoyl-CoA + Hydrogen peroxide (R12356, EC 1.3.3.6). Catalysed by acyl-CoA oxidase: acox1, acox3.
2. Propenoyl-CoA <=> 3-Hydroxypropionyl-CoA. 3-Hydroxypropionyl-CoA <=> Propenoyl-CoA + H2O (R03045, EC 4.2.1.17). Catalysed by enoyl-CoA hydratase: echs1; enoyl-CoA hydratase / 3-hydroxyacyl-CoA dehydrogenase / 3,2-trans-enoyl-CoA isomerase: ehhadh; enoyl-CoA hydratase / long-chain 3-hydroxyacyl-CoA dehydrogenase: hadhab.
3. 3-Hydroxypropionyl-CoA <=> 3-Hydroxypropanoate. 3-Hydroxypropanoate + CoA <=> 3-Hydroxypropionyl-CoA + H2O (R03158, EC 3.1.2.4). Catalysed by 3-hydroxyisobutyryl-CoA hydrolase: hibch (125973796).
4. 3-Hydroxypropanoate <=> 3-Oxopropanoate. Reaction R01608. No gene is listed for this step.
5. 3-Oxopropanoate <=> Acetyl-CoA. 3-Oxopropanoate + CoA + NAD+ <=> Acetyl-CoA + CO2 + NADH + H+ (R00705, EC 1.2.1.18, 1.2.1.27). Catalysed by malonate-semialdehyde dehydrogenase (acetylating) / methylmalonate-semialdehyde dehydrogenase: aldh6a1 (125980693), 125990330. Alternatively: 3-Oxopropanoate + CoA + NADP+ <=> Acetyl-CoA + CO2 + NADPH + H+ (R00706, EC 1.2.1.18). Catalysed by malonate-semialdehyde dehydrogenase (acetylating) / methylmalonate-semialdehyde dehydrogenase: aldh6a1, 125990330.

## C5 isoprenoid biosynthesis, mevalonate pathway (module M00095, partly present)
1. Acetyl-CoA <=> Acetoacetyl-CoA. Reaction R00238 (acat1, 125990366, acat2, acaa2, hadhb), as in step 28 of module M00087.
2. Acetoacetyl-CoA + Acetyl-CoA <=> (S)-3-Hydroxy-3-methylglutaryl-CoA. (S)-3-Hydroxy-3-methylglutaryl-CoA + CoA <=> Acetyl-CoA + H2O + Acetoacetyl-CoA (R01978, EC 2.3.3.10). Catalysed by hydroxymethylglutaryl-CoA synthase: hmgcs1 (125979817).
3. (S)-3-Hydroxy-3-methylglutaryl-CoA <=> (R)-Mevalonate. (R)-Mevalonate + CoA + 2 NADP+ <=> (S)-3-Hydroxy-3-methylglutaryl-CoA + 2 NADPH + 2 H+ (R02082, EC 1.1.1.34). Catalysed by hydroxymethylglutaryl-CoA reductase (NADPH): 125979273, hmgcra (125994742).
4. (R)-Mevalonate <=> (R)-5-Phosphomevalonate. Reaction R02245. No gene is listed for this step.
5. (R)-5-Phosphomevalonate <=> (R)-5-Diphosphomevalonate. ATP + (R)-5-Phosphomevalonate <=> ADP + (R)-5-Diphosphomevalonate (R03245, EC 2.7.4.2). Catalysed by phosphomevalonate kinase: pmvk (125974882).
6. (R)-5-Diphosphomevalonate <=> Isopentenyl diphosphate. ATP + (R)-5-Diphosphomevalonate <=> ADP + Orthophosphate + Isopentenyl diphosphate + CO2 (R01121, EC 4.1.1.33). Catalysed by diphosphomevalonate decarboxylase: mvda (125967358).
7. Isopentenyl diphosphate <=> Dimethylallyl diphosphate (R01123, EC 5.3.3.2). Catalysed by isopentenyl-diphosphate Delta-isomerase: idi1 (125985802).

## Heme biosynthesis, bacteria, glutamyl-tRNA => coproporphyrin III => heme (module M00926, partly present)
1. L-Glutamyl-tRNA(Glu) <=> (S)-4-Amino-5-oxopentanoate. Reaction R04109. No gene is listed for this step.
2. (S)-4-Amino-5-oxopentanoate <=> 5-Aminolevulinate. Reaction R02272. No gene is listed for this step.
3. 5-Aminolevulinate <=> Porphobilinogen. Reaction R00036 (alad), as in step 2 of module M00868.
4. Porphobilinogen <=> Hydroxymethylbilane. Reaction R00084 (125972266), as in step 3 of module M00868.
5. Hydroxymethylbilane <=> Uroporphyrinogen III. Reaction R03165 (uros), as in step 4 of module M00868.
6. Uroporphyrinogen III <=> Coproporphyrinogen III. Reaction R03197 (urod), as in step 5 of module M00868.
7. Coproporphyrinogen III <=> Coproporphyrin III. Coproporphyrinogen III + 3 Oxygen <=> Coproporphyrin III + 3 Hydrogen peroxide (R04178, EC 1.3.3.15). Catalysed by protoporphyrinogen/coproporphyrinogen III oxidase: ppox.
8. Coproporphyrin III <=> Fe-coproporphyrin III. Fe-coproporphyrin III + 2 H+ <=> Coproporphyrin III + Fe2+ (R11329, EC 4.99.1.9). Catalysed by protoporphyrin/coproporphyrin ferrochelatase: fech.
9. Fe-coproporphyrin III <=> Heme. Reaction R11522. No gene is listed for this step.

## C19-Steroid hormone biosynthesis (androgen backdoor pathway), pregnenolone => androsterone => dihydrotestosterone (module M00977, partly present)
1. Pregnenolone <=> 17alpha-Hydroxypregnenolone. Reaction R03783 (cyp17a1, cyp17a2), as in step 1 of module M00110.
2. 17alpha-Hydroxypregnenolone <=> 17alpha-Hydroxyprogesterone. 17alpha-Hydroxypregnenolone + NAD+ <=> 17alpha-Hydroxyprogesterone + NADH + H+ (R03327, EC 1.1.1.145, 5.3.3.1). Catalysed by 3beta-hydroxy-Delta5-steroid dehydrogenase / steroid Delta-isomerase: hsd3b1.
3. 17alpha-Hydroxyprogesterone <=> 5alpha-Pregnan-17alpha-ol-3,20-dione. 5alpha-Pregnan-17alpha-ol-3,20-dione + NADP+ <=> 17alpha-Hydroxyprogesterone + NADPH + H+ (R13215, EC 1.3.1.22). Catalysed by 3-oxo-5-alpha-steroid 4-dehydrogenase 1: srd5a1.
4. 5alpha-Pregnan-17alpha-ol-3,20-dione <=> 5alpha-Pregnane-3alpha,17alpha-diol-20-one. Reaction R13216 or R13217. No gene is listed for this step.
5. 5alpha-Pregnane-3alpha,17alpha-diol-20-one <=> Androsterone. 5alpha-Pregnane-3alpha,17alpha-diol-20-one + [Reduced NADPH---hemoprotein reductase] + Oxygen <=> Androsterone + Acetate + [Oxidized NADPH---hemoprotein reductase] + H2O (R13218, EC 1.14.14.32). Catalysed by steroid 17alpha-monooxygenase / 17alpha-hydroxyprogesterone deacetylase: cyp17a1, cyp17a2.
6. Androsterone <=> Androstan-3alpha,17beta-diol. Androsterone + NADPH + H+ <=> Androstan-3alpha,17beta-diol + NADP+ (R13219, EC 1.1.1.64). Catalysed by testosterone 17beta-dehydrogenase (NADP+): hsd17b3.
7. Androstan-3alpha,17beta-diol <=> Dihydrotestosterone. Androstan-3alpha,17beta-diol + NAD+ <=> Dihydrotestosterone + NADH + H+ (R04330, EC 1.1.1.-). Catalysed by 11-cis-retinol dehydrogenase / 3alpha-hydroxysteroid dehydrogenase: rdh5 (125977041).

## NAD biosynthesis, aspartate => quinolinate => NAD (module M00115, partly present)
1. L-Aspartate <=> Iminoaspartate. L-Aspartate + NAD+ <=> Iminoaspartate + NADH + H+ (R07410, EC 1.4.1.21). Catalysed by aspartate dehydrogenase: aspdh (125984164). Alternatively: L-Aspartate + NADP+ <=> Iminoaspartate + NADPH + H+ (R07407, EC 1.4.1.21). Catalysed by aspartate dehydrogenase: aspdh.
2. Iminoaspartate <=> Quinolinate. Reaction R04292. No gene is listed for this step.
3. Quinolinate <=> Nicotinate D-ribonucleotide. Reaction R03348 (125969510), as in step 7 of module M00912.
4. Nicotinate D-ribonucleotide <=> Deamino-NAD+. Reaction R03005 (nmnat3, nmnat2, nmnat1), as in step 8 of module M00912.
5. Deamino-NAD+ <=> NAD+. Reaction R00257 (125966890), as in step 9 of module M00912.

## Purine degradation, xanthine => urea (module M00546, partly present)
1. Xanthine <=> Urate. Reaction R02103 (xdh), as in step 7 of module M00958. Alternatively: Reaction R02107 (xdh), as in step 7 of module M00958.
2. Urate <=> 5-Hydroxyisourate. Urate + Oxygen + H2O <=> 5-Hydroxyisourate + Hydrogen peroxide (R02106, EC 1.7.3.3). Catalysed by urate oxidase: uox (125969655).
3. 5-Hydroxyisourate <=> 5-Hydroxy-2-oxo-4-ureido-2,5-dihydro-1H-imidazole-5-carboxylate. 5-Hydroxyisourate + H2O <=> 5-Hydroxy-2-oxo-4-ureido-2,5-dihydro-1H-imidazole-5-carboxylate (R06601, EC 3.5.2.17). Catalysed by 5-hydroxyisourate hydrolase: uraha (125967170), urahb (125970475).
4. 5-Hydroxy-2-oxo-4-ureido-2,5-dihydro-1H-imidazole-5-carboxylate <=> (S)-Allantoin. Reaction R06604. No gene is listed for this step.
5. (S)-Allantoin <=> Allantoate. (S)-Allantoin + H2O <=> Allantoate (R02425, EC 3.5.2.5). Catalysed by allantoinase: zgc:103559 (125970700).
6. Allantoate <=> Urea. Reaction R02422. No gene is listed for this step.

## O-glycan biosynthesis, mucin type core (module M00056, partly present)
1. [Protein]-L-serine + UDP-N-acetyl-D-galactosamine <=> Tn antigen. UDP-N-acetyl-D-galactosamine + [Protein]-L-serine <=> UDP + Tn antigen (R05907, EC 2.4.1.41). Catalysed by polypeptide N-acetylgalactosaminyltransferase: galnt18b (125967202), galnt2 (125967653), galnt18a (125971132), 125972885, 125972886, 125973550, galnt3 (125973554), galnt13 (125973559), galnt1 (125975386), 125976865, galnt16 (125981010), 125981966, galnt10 (125981970), galnt11 (125986037), 125986996, galnt4 (125987413), galnt12 (125987420), galnt6 (125989183), galnt14 (125990420), galnt9 (125994605).
2. Tn antigen <=> Thomsen-Friedenreich antigen. UDP-D-galactose + Tn antigen <=> UDP + Thomsen-Friedenreich antigen (R05908, EC 2.4.1.122). Catalysed by glycoprotein-N-acetylgalactosamine 3-beta-galactosyltransferase: c1galt1lb (125976681), c1galt1a (125986655); C1GALT1-specific chaperone 1: c1galt1c1 (125988176).
3. Thomsen-Friedenreich antigen <=> (Gal)1 (GalNAc)1 (GlcNAc)1 (Ser/Thr)1. UDP-N-acetyl-D-glucosamine + Thomsen-Friedenreich antigen <=> UDP + G00025 (R05912, EC 2.4.1.102). Catalysed by N-acetylglucosaminyltransferase 3, mucin type: gcnt3 (125970194); beta-1,6-N-acetylglucosaminyltransferase 4: 125965717.
4. From the product of step 1: Tn antigen <=> (GalNAc)1 (GlcNAc)1 (Ser/Thr)1. Reaction R05909. No gene is listed for this step.
5. (GalNAc)1 (GlcNAc)1 (Ser/Thr)1 <=> (GalNAc)1 (GlcNAc)2 (Ser/Thr)1. UDP-N-acetyl-D-glucosamine + G00028 <=> UDP + G00029 (R05915, EC 2.4.1.148). Catalysed by N-acetylglucosaminyltransferase 3, mucin type: gcnt3.
6. From the product of step 1: Tn antigen <=> (GalNAc)1 (GlcNAc)1 (Ser/Thr)1. Reaction R05910. No gene is listed for this step.

## Lipoic acid biosynthesis, plants and bacteria, octanoyl-ACP => dihydrolipoyl-E2/H (module M00881, partly present)
1. Octanoyl-[acp] <=> [Lipoyl-carrier protein E2]-N6-octanoyl-L-lysine. Octanoyl-[acp] + Lipoyl-carrier protein E2 <=> [Lipoyl-carrier protein E2]-N6-octanoyl-L-lysine + Acyl-carrier protein (R12427, EC 2.3.1.181). Catalysed by lipoyltransferase 1: lipt1.
2. [Lipoyl-carrier protein E2]-N6-octanoyl-L-lysine <=> Enzyme N6-(dihydrolipoyl)lysine. [Lipoyl-carrier protein E2]-N6-octanoyl-L-lysine + [Fe-S] cluster scaffold protein carrying a [4Fe-4S]2+ cluster + 2 S-Adenosyl-L-methionine + 2 Reduced [2Fe-2S] ferredoxin + 8 H+ <=> Enzyme N6-(dihydrolipoyl)lysine + [Fe-S] cluster scaffold protein + 2 Hydrogen sulfide + 4 Fe2+ + 2 L-Methionine + 2 5'-Deoxyadenosine + 2 Oxidized [2Fe-2S] ferredoxin (R12423, EC 2.8.1.8). Catalysed by lipoyl synthase: lias.
3. From the substrate of step 1: Octanoyl-[acp] <=> [Glycine cleavage system H]-N6-octanoyl-L-lysine. Reaction R12428 (lipt2), as in step 1 of module M00883.
4. [Glycine cleavage system H]-N6-octanoyl-L-lysine <=> Dihydrolipoylprotein. Reaction R12424 (lias), as in step 2 of module M00883.

## Ornithine-ammonia cycle (module M00978, partly present)
1. Ammonia <=> L-Glutamine. ATP + L-Glutamate + Ammonia <=> ADP + Orthophosphate + L-Glutamine (R00253, EC 6.3.1.2). Catalysed by glutamine synthetase: glulb (125975521), 125979352, 125979353, glula (125984496).
2. L-Glutamine <=> Carbamoyl phosphate. Reaction R00575 (cad), as in step 1 of module M00051.
3. Carbamoyl phosphate <=> L-Citrulline. Reaction R01398. No gene is listed for this step.
4. L-Citrulline <=> N-(L-Arginino)succinate. ATP + L-Citrulline + L-Aspartate <=> AMP + Diphosphate + N-(L-Arginino)succinate (R01954, EC 6.3.4.5). Catalysed by argininosuccinate synthase: ass1 (125979180).
5. N-(L-Arginino)succinate <=> L-Arginine. N-(L-Arginino)succinate <=> Fumarate + L-Arginine (R01086, EC 4.3.2.1). Catalysed by argininosuccinate lyase: asl (125982688).
6. L-Arginine <=> CO2 + Ammonia. Reaction R13308. No gene is listed for this step.

## C21-Steroid hormone biosynthesis, progesterone => corticosterone/aldosterone (module M00108, partly present)
1. Progesterone <=> 11-Deoxycorticosterone. Progesterone + [Reduced NADPH---hemoprotein reductase] + Oxygen <=> 11-Deoxycorticosterone + [Oxidized NADPH---hemoprotein reductase] + H2O (R02213, EC 1.14.14.16). Catalysed by steroid 21-monooxygenase: cyp21a2.
2. 11-Deoxycorticosterone <=> Corticosterone. 11-Deoxycorticosterone + 2 Reduced ferredoxin + Oxygen + 2 H+ <=> Corticosterone + 2 Oxidized ferredoxin + H2O (R03851, EC 1.14.15.4). Catalysed by steroid 11beta-monooxygenase: 125975714.
3. Corticosterone <=> 18-Hydroxycorticosterone. Reaction R03262. No gene is listed for this step.
4. 18-Hydroxycorticosterone <=> Aldosterone. Reaction R03263. No gene is listed for this step.

## Conjugated bile acid biosynthesis, cholate => taurocholate/glycocholate (module M00106, partly present)
1. Cholic acid <=> Choloyl-CoA. Reaction R02794. No gene is listed for this step.
2. Choloyl-CoA <=> Taurocholate. Choloyl-CoA + Taurine <=> CoA + Taurocholate (R03720, EC 2.3.1.65). Catalysed by bile acid-CoA:amino acid N-acyltransferase: 125976910.
3. From the product of step 1: Choloyl-CoA <=> Glycocholate. Choloyl-CoA + Glycine <=> CoA + Glycocholate (R03718, EC 2.3.1.65). Catalysed by bile acid-CoA:amino acid N-acyltransferase: 125976910.

## Galactose degradation, Leloir pathway, galactose => alpha-D-glucose-1P (module M00632, partly present)
1. D-Galactose <=> alpha-D-Galactose. Reaction R10619. No gene is listed for this step.
2. alpha-D-Galactose <=> alpha-D-Galactose 1-phosphate. Reaction R01092. No gene is listed for this step.
3. alpha-D-Galactose 1-phosphate + UDP-glucose <=> UDP-alpha-D-galactose + D-Glucose 1-phosphate. UDP-glucose + alpha-D-Galactose 1-phosphate <=> D-Glucose 1-phosphate + UDP-alpha-D-galactose (R00955, EC 2.7.7.12). Catalysed by UDPglucose--hexose-1-phosphate uridylyltransferase: galt (125979528).
4. UDP-alpha-D-galactose <=> UDP-glucose. UDP-glucose <=> UDP-alpha-D-galactose (R00291, EC 5.1.3.2). Catalysed by UDP-glucose 4-epimerase: gale (125980527).

## Phosphatidylethanolamine (PE) biosynthesis, PA => PS => PE (module M00093, partly present)
1. Phosphatidate <=> CDP-diacylglycerol. CTP + Phosphatidate <=> Diphosphate + CDP-diacylglycerol (R01799, EC 2.7.7.41). Catalysed by phosphatidate cytidylyltransferase: cds2 (125993905), cds1 (125994082).
2. CDP-diacylglycerol <=> Phosphatidylserine. Reaction R01800. No gene is listed for this step.
3. Phosphatidylserine <=> Phosphatidylethanolamine. Phosphatidylserine <=> Phosphatidylethanolamine + CO2 (R02055, EC 4.1.1.65). Catalysed by phosphatidylserine decarboxylase: pisd (125979397).

## UDP-GlcA biosynthesis, myo-inositol => GlcA => UDP-GlcA (module M00994, partly present)
1. myo-Inositol <=> D-Glucuronate. myo-Inositol + Oxygen <=> D-Glucuronate + H2O (R01184, EC 1.13.99.1). Catalysed by inositol oxygenase: miox (125971097).
2. D-Glucuronate <=> D-Glucuronate 1-phosphate. ATP + D-Glucuronate <=> ADP + D-Glucuronate 1-phosphate (R01476, EC 2.7.1.43). Catalysed by glucuronokinase: gkup (125972227).
3. D-Glucuronate 1-phosphate <=> UDP-glucuronate. Reaction R01381. No gene is listed for this step.

## Further reactions
  Obtusifoliol <=> 4alpha-Methyl-5alpha-ergosta-8,14,24(28)-trien-3beta-ol. Obtusifoliol + 3 [Reduced NADPH---hemoprotein reductase] + 3 Oxygen <=> 4alpha-Methyl-5alpha-ergosta-8,14,24(28)-trien-3beta-ol + Formate + 3 [Oxidized NADPH---hemoprotein reductase] + 4 H2O (R05731, EC 1.14.14.154). Catalysed by sterol 14alpha-demethylase: cyp51a1.
  4alpha-Methyl-5alpha-ergosta-8,14,24(28)-trien-3beta-ol <=> 4alpha-Methylfecosterol. 4alpha-Methyl-5alpha-ergosta-8,14,24(28)-trien-3beta-ol + NADPH + H+ <=> 4alpha-Methylfecosterol + NADP+ (R07483, EC 1.3.1.70). Catalysed by Delta14-sterol reductase: tm7sf2.
  4alpha-Methylfecosterol <=> 24-Methylenelophenol (R07484, EC 5.3.3.5). Catalysed by cholestenol Delta-isomerase: ebp.
  Delta7-Avenasterol <=> 5-Dehydroavenasterol. Delta7-Avenasterol + 2 Ferrocytochrome b5 + Oxygen + 2 H+ <=> 5-Dehydroavenasterol + 2 Ferricytochrome b5 + 2 H2O (R07486, EC 1.14.19.20). Catalysed by Delta7-sterol 5-desaturase: 125970171, 125982243.
  5-Dehydroavenasterol <=> Isofucosterol (R07487, EC 1.3.1.21). Catalysed by 7-dehydrocholesterol reductase: dhcr7.
  Isofucosterol <=> beta-Sitosterol. Isofucosterol + NADPH + H+ <=> beta-Sitosterol + NADP+ (R07488, EC 1.3.1.-). Catalysed by Delta24-sterol reductase: dhcr24.
  Episterol <=> 5-Dehydroepisterol. Episterol + 2 Ferrocytochrome b5 + Oxygen + 2 H+ <=> 5-Dehydroepisterol + 2 Ferricytochrome b5 + 2 H2O (R07491, EC 1.14.19.20). Catalysed by Delta7-sterol 5-desaturase: 125970171, 125982243.
  5-Dehydroepisterol <=> 24-Methylenecholesterol (R07492, EC 1.3.1.21). Catalysed by 7-dehydrocholesterol reductase: dhcr7.
  24-Methylenecholesterol <=> Campesterol. 24-Methylenecholesterol + NADPH + H+ <=> Campesterol + NADP+ (R07493, EC 1.3.1.-). Catalysed by Delta24-sterol reductase: dhcr24.
  (3S)-Citramalyl-CoA <=> Acetyl-CoA + Pyruvate (R00237, EC 4.1.3.25). Catalysed by (S)-citramalyl-CoA lyase: clybl (125973443).
  OPC8-CoA <=> trans-2-Enoyl-OPC8-CoA. OPC8-CoA + FAD <=> trans-2-Enoyl-OPC8-CoA + FADH2 (R07888, EC 1.3.3.6). Catalysed by acyl-CoA oxidase: acox1, acox3.
  OPC6-CoA <=> trans-2-Enoyl-OPC6-CoA. OPC6-CoA + FAD <=> trans-2-Enoyl-OPC6-CoA + FADH2 (R07892, EC 1.3.3.6). Catalysed by acyl-CoA oxidase: acox1, acox3.
  OPC4-CoA <=> trans-2-Enoyl-OPC4-CoA. OPC4-CoA + FAD <=> trans-2-Enoyl-OPC4-CoA + FADH2 (R07896, EC 1.3.3.6). Catalysed by acyl-CoA oxidase: acox1, acox3.
  Pyruvate <=> Oxaloacetate. ATP + Pyruvate + HCO3- <=> ADP + Orthophosphate + Oxaloacetate (R00344, EC 6.4.1.1). Catalysed by pyruvate carboxylase: 125987285.
  Citrate <=> Acetyl-CoA. ATP + Citrate + CoA <=> ADP + Orthophosphate + Acetyl-CoA + Oxaloacetate (R00352, EC 2.3.3.8). Catalysed by ATP citrate (pro-S)-lyase: 125984029, 125991521.
  (2S)-Ethylmalonyl-CoA <=> (2R)-Ethylmalonyl-CoA (R09979, EC 5.1.99.1). Catalysed by methylmalonyl-CoA/ethylmalonyl-CoA epimerase: mcee.
  2-Oxoglutarate <=> L-Glutamate. L-Glutamate + NADP+ + H2O <=> 2-Oxoglutarate + Ammonia + NADPH + H+ (R00248, EC 1.4.1.3). Catalysed by glutamate dehydrogenase (NAD(P)+): 125978160, glud1b (125990885).
  D-Erythrose 4-phosphate + Glycerone phosphate <=> Sedoheptulose 1,7-bisphosphate. Sedoheptulose 1,7-bisphosphate <=> Glycerone phosphate + D-Erythrose 4-phosphate (R01829, EC 4.1.2.13). Catalysed by fructose-bisphosphate aldolase, class I: aldoca, aldob, aldocb, aldoab.
  3-Methyl-2-oxobutanoic acid <=> L-Valine. L-Valine + 2-Oxoglutarate <=> 3-Methyl-2-oxobutanoic acid + L-Glutamate (R01214, EC 2.6.1.42). Catalysed by branched-chain amino acid aminotransferase: bcat2, bcat1.
  (S)-3-Methyl-2-oxopentanoic acid <=> L-Isoleucine. L-Isoleucine + 2-Oxoglutarate <=> (S)-3-Methyl-2-oxopentanoic acid + L-Glutamate (R02199, EC 2.6.1.42). Catalysed by branched-chain amino acid aminotransferase: bcat2, bcat1.
  D-Glycerate <=> 2-Phospho-D-glycerate. D-Glycerate + ATP <=> 2-Phospho-D-glycerate + ADP (R08572, EC 2.7.1.165). Catalysed by glycerate 2-kinase: glyctk (125977490).
  L-Glutamate <=> L-Glutamyl-tRNA(Glu). tRNA(Glu) + L-Glutamate + ATP <=> L-Glutamyl-tRNA(Glu) + Diphosphate + AMP (R05578, EC 6.1.1.17). Catalysed by glutamyl-tRNA synthetase: ears2 (125969133); bifunctional glutamyl/prolyl-tRNA synthetase: eprs1 (125966665).
  Malonyl-[acp] methyl ester <=> 3-Ketoglutaryl-[acp] methyl ester. Malonyl-[acp] methyl ester + Malonyl-[acyl-carrier protein] <=> 3-Ketoglutaryl-[acp] methyl ester + CO2 + Acyl-carrier protein (R10115, EC 2.3.1.179). Catalysed by 3-oxoacyl-[acyl-carrier-protein] synthase II: oxsm.
  Glutaryl-[acp] methyl ester <=> 3-Ketopimeloyl-[acp] methyl ester. Glutaryl-[acp] methyl ester + Malonyl-[acyl-carrier protein] <=> 3-Ketopimeloyl-[acp] methyl ester + CO2 + Acyl-carrier protein (R10119, EC 2.3.1.179). Catalysed by 3-oxoacyl-[acyl-carrier-protein] synthase II: oxsm.
  Dodecanoyl-[acyl-carrier protein] <=> Dodecanoic acid. Dodecanoyl-[acyl-carrier protein] + H2O <=> Acyl-carrier protein + Dodecanoic acid (R04014, EC 3.1.2.21). Catalysed by medium-chain acyl-[acyl-carrier-protein] hydrolase: olah (125987375).
  Uridine <=> alpha-D-Ribose 1-phosphate. Uridine + Orthophosphate <=> Uracil + alpha-D-Ribose 1-phosphate (R01876, EC 2.4.2.3). Catalysed by uridine phosphorylase: upp2 (125973575), upp1 (125975421).
  Riboflavin <=> FMN. ATP + Riboflavin <=> ADP + FMN (R00549, EC 2.7.1.26). Catalysed by riboflavin kinase: rfk (125994633).
  FMN <=> FAD. ATP + FMN <=> Diphosphate + FAD (R00161, EC 2.7.7.2). Catalysed by FAD synthetase: flad1 (125975391).
  5-Methoxy-2-methyl-3-(all-trans-polyprenyl)benzene-1,4-diol <=> 3-Demethylubiquinol. 5-Methoxy-2-methyl-3-(all-trans-polyprenyl)benzene-1,4-diol + Reduced acceptor + Oxygen <=> 3-Demethylubiquinol + Acceptor + H2O (R12067, EC 1.14.99.60). Catalysed by 3-demethoxyubiquinol 3-hydroxylase: coq7.
  L-Cystathionine <=> L-Homocysteine. L-Cystathionine + H2O <=> L-Homocysteine + Ammonia + Pyruvate (R01286, EC 4.4.1.13). Catalysed by kynurenine---oxoglutarate transaminase / cysteine-S-conjugate beta-lyase / glutamine---phenylpyruvate transaminase: 125966900, 125979767.
  L-Homocysteine <=> L-Methionine. 5-Methyltetrahydrofolate + L-Homocysteine <=> Tetrahydrofolate + L-Methionine (R00946, EC 2.1.1.13). Catalysed by 5-methyltetrahydrofolate--homocysteine methyltransferase: mtr (125990974).
  Cob(II)yrinate a,c diamide <=> Adenosyl cobyrinate a,c diamide. 2 ATP + 2 Cob(II)yrinate a,c diamide + [Reduced NADPH---hemoprotein reductase] <=> 2 Triphosphate + 2 Adenosyl cobyrinate a,c diamide + [Oxidized NADPH---hemoprotein reductase] (R12184, EC 2.5.1.17). Catalysed by cob(I)alamin adenosyltransferase: mmab (125993520).
  5-Carboxy-2-pentenoyl-CoA <=> (3S)-3-Hydroxyadipyl-CoA. 5-Carboxy-2-pentenoyl-CoA + H2O <=> (3S)-3-Hydroxyadipyl-CoA (R06942, EC 4.2.1.17). Catalysed by enoyl-CoA hydratase: echs1; enoyl-CoA hydratase / 3-hydroxyacyl-CoA dehydrogenase / 3,2-trans-enoyl-CoA isomerase: ehhadh; enoyl-CoA hydratase / long-chain 3-hydroxyacyl-CoA dehydrogenase: hadhab.
  (3S)-3-Hydroxyadipyl-CoA <=> 3-Oxoadipyl-CoA. (3S)-3-Hydroxyadipyl-CoA + NAD+ <=> 3-Oxoadipyl-CoA + NADH + H+ (R06941, EC 1.1.1.35). Catalysed by 3-hydroxyacyl-CoA dehydrogenase: hadh; enoyl-CoA hydratase / 3-hydroxyacyl-CoA dehydrogenase / 3,2-trans-enoyl-CoA isomerase: ehhadh.
  D-Fructose 6-phosphate <=> D-Mannose 6-phosphate. D-Mannose 6-phosphate <=> D-Fructose 6-phosphate (R00772, EC 5.3.1.8). Catalysed by mannose-6-phosphate isomerase: mpi (125970680).
  Oxaloacetate <=> L-Aspartate. L-Aspartate + 2-Oxoglutarate <=> Oxaloacetate + L-Glutamate (R00355, EC 2.6.1.1). Catalysed by aspartate aminotransferase, cytoplasmic: 125969008, got1; aspartate aminotransferase, mitochondrial: 125967603.
  Pyruvate <=> L-Alanine. L-Alanine + 2-Oxoglutarate <=> Pyruvate + L-Glutamate (R00258, EC 2.6.1.2). Catalysed by alanine transaminase: 125984675, 125985005, 125985653.
  7,8-Dihydroneopterin 3'-triphosphate <=> 6-Carboxy-5,6,7,8-tetrahydropterin. 7,8-Dihydroneopterin 3'-triphosphate + H2O <=> 6-Carboxy-5,6,7,8-tetrahydropterin + Acetaldehyde + Triphosphate (R09959, EC 4.1.2.50). Catalysed by 6-pyruvoyltetrahydropterin/6-carboxytetrahydropterin synthase: pts.
  Acetate <=> Acetyl-CoA. ATP + Acetate + CoA <=> AMP + Diphosphate + Acetyl-CoA (R00235, EC 6.2.1.1). Catalysed by acetyl-CoA synthetase: acss2 (125989216), acss1 (125990022).
  2-Oxo-3-hydroxy-4-phosphobutanoate <=> O-Phospho-4-hydroxy-L-threonine. O-Phospho-4-hydroxy-L-threonine + 2-Oxoglutarate <=> 2-Oxo-3-hydroxy-4-phosphobutanoate + L-Glutamate (R05085, EC 2.6.1.52). Catalysed by phosphoserine aminotransferase: psat1.
  Pyridoxine phosphate <=> Pyridoxal phosphate. Pyridoxine phosphate + Oxygen <=> Hydrogen peroxide + Pyridoxal phosphate (R00278, EC 1.4.3.5). Catalysed by pyridoxamine 5'-phosphate oxidase: pnpo (125991498).
  Thiamin monophosphate <=> Thiamine. Thiamin monophosphate + H2O <=> Thiamine + Orthophosphate (R02135, EC 3.1.3.1, 3.1.3.2). Catalysed by alkaline phosphatase: 125967974, alpi.1, alp3, alpl; low molecular weight phosphotyrosine protein phosphatase: acp1 (125989868).
  Thiamine <=> Thiamin diphosphate. ATP + Thiamine <=> AMP + Thiamin diphosphate (R00619, EC 2.7.6.2). Catalysed by thiamine pyrophosphokinase: tpk1 (125986293).
  L-Tryptophan <=> Tryptamine. L-Tryptophan <=> Tryptamine + CO2 (R00685, EC 4.1.1.105, 4.1.1.28). Catalysed by aromatic-L-amino-acid/L-tryptophan decarboxylase: ddc.
  2-trans,6-trans-Farnesal <=> Farnesoic acid. 2-trans,6-trans-Farnesal + NAD+ + H2O <=> Farnesoic acid + NADH + H+ (R08146, EC 1.2.1.3). Catalysed by aldehyde dehydrogenase (NAD+): 125972235, 125975135, aldh3a2b, aldh16a1.
  L-Threonine <=> 2-Oxobutanoate. L-Threonine <=> 2-Oxobutanoate + Ammonia (R00996, EC 4.3.1.19). Catalysed by threonine dehydratase: 125978938; L-serine/L-threonine ammonia-lyase: sdsl (125980840), 125993873.
